One subsystem of Gut microbiome atlas model msp_0477, a genome-scale metabolic model of Firmicutes bacterium CAG:83 (metagenomic species pangenome msp_0477): 7 reactions.
The model file names no subsystems; reactions are grouped by the subsystem or pathway that their identifiers have in BiGG, VMH, KEGG or MetaCyc, so a group may be only a fragment of its pathway.

1. (S)-Lactate:ferricytochrome-c 2-oxidoreductase, EC 1.1.2.3
   2 Cytochrome c3+ + L-Lactate => Pyruvate + 2 H+ + 2 Cytochrome c2+  (cytosol)

2. (S)-Malate:NADP+ oxidoreductase(oxaloacetate-decarboxylating), EC 1.1.1.38, 1.1.1.39, 1.1.1.40, 4.1.1.3
   NAD + L-Malate <=> NADH + CO2 + Pyruvate  (cytosol)

3. (S)-Malate:NADP+ oxidoreductase(oxaloacetate-decarboxylating), EC 1.1.1.38, 1.1.1.39, 1.1.1.40, 4.1.1.3
   NADP + L-Malate <=> NADPH + CO2 + Pyruvate  (cytosol)

4. ATP:pyruvate,orthophosphate phosphotransferase, EC 2.7.9.1
   PPi + AMP + Phosphoenolpyruvate => ATP + Phosphate + Pyruvate + H+  (cytosol)

5. S-(2-Hydroxyacyl)glutathione hydrolase, EC 3.1.2.6
   H2O + (R)-S-Lactoylglutathione => GSH + H+ + D-Lactate  (cytosol)

6. NTP:pyruvate O2-phosphotransferase, EC 2.7.1.40
   Phosphoenolpyruvate + NDP => Pyruvate + NTP  (cytosol)

7. (R)-Lactaldehyde:NAD+ oxidoreductase, EC 1.1.1.78, 1.1.1.79, 1.1.1.21
   NADH + H+ + 2-Oxopropanal => NAD + D-Lactaldehyde  (cytosol)

Subsystem: Pyruvate metabolism